One subsystem of EMBL GEMs Acinetobacter junii 65, a genome-scale metabolic model of Acinetobacter junii 65: 14 reactions and 15 genes.
The model file names no subsystems; reactions are grouped by the subsystem or pathway that their identifiers have in BiGG, VMH, KEGG or MetaCyc, so a group may be only a fragment of its pathway.

1. Alcohol dehydrogenase (ethanol, NADP), EC 1.1.1.1, 1.1.1.184, 1.1.1.2
   Ethanol + NADP+ <-> Acetaldehyde + H+ + NADPH  (cytosol)
   Genes: WP_042892128.1

2. Enolase, EC 4.2.1.11
   D-Glycerate 2-phosphate <-> H2O + Phosphoenolpyruvate  (cytosol)
   Genes: eno

3. Fructose-bisphosphate aldolase, EC 4.1.2.13
   D-Fructose 1,6-bisphosphate <-> Dihydroxyacetone phosphate + Glyceraldehyde 3-phosphate  (cytosol)
   Genes: fba

4. Triose-phosphate isomerase, EC 5.3.1.1
   Dihydroxyacetone phosphate <-> Glyceraldehyde 3-phosphate  (cytosol)
   Genes: tpiA

5. Glyceraldehyde-3-phosphate dehydrogenase, EC 1.2.1.59
   Glyceraldehyde 3-phosphate + NAD+ + Phosphate <-> 3-Phospho-D-glyceroyl phosphate + H+ + NADH  (cytosol)
   Genes: H2677_RS05145

6. Phosphoglycerate kinase, EC 2.7.2.3
   3-Phospho-D-glycerate + ATP <-> 3-Phospho-D-glyceroyl phosphate + ADP  (cytosol)
   Genes: H2677_RS09425 or tpiA

7. Fructose-bisphosphatase, EC 3.1.3.11
   D-Fructose 1,6-bisphosphate + H2O -> D-Fructose 6-phosphate + Phosphate  (cytosol)
   Genes: WP_075696274.1

8. Glucose-6-phosphate isomerase, EC 5.3.1.9
   D-Glucose 6-phosphate <-> D-Fructose 6-phosphate  (cytosol)
   Genes: WP_075696865.1

9. Hexokinase (D-glucose:ATP), EC 2.7.1.2
   ATP + D-Glucose -> ADP + D-Glucose 6-phosphate + H+  (cytosol)

10. Pyruvate dehydrogenase, EC 2.3.1.12
   CoA + NAD+ + Pyruvate -> Acetyl-CoA + CO2 + NADH  (cytosol)
   Genes: WP_004963581.1 and WP_075696002.1 and WP_075696003.1

11. PEPCK re, EC 4.1.1.32
   GTP + Oxaloacetate -> CO2 + GDP + Phosphoenolpyruvate  (cytosol)
   Genes: WP_004963370.1

12. Phosphoglycerate mutase, EC 5.4.2.12
   D-Glycerate 2-phosphate <-> 3-Phospho-D-glycerate  (cytosol)
   Genes: WP_005403526.1 or WP_075696506.1

13. Pyruvate-ferredoxin oxidoreductase, EC 1.2.7.1, 1.2.7.11
   CoA + Pyruvate + 2 Oxidized ferredoxin -> Acetyl-CoA + CO2 + H+ + 2 Reduced ferredoxin  (cytosol)

14. Phosphoenolpyruvate synthase, EC 2.7.9.2
   ATP + H2O + Pyruvate -> AMP + 2 H+ + Phosphoenolpyruvate + Phosphate  (cytosol)
   Genes: ppsA

Genes: WP_042892128.1, eno, fba, WP_075696274.1, H2677_RS05145, WP_004963581.1, WP_075696002.1, WP_075696003.1, WP_004963370.1, WP_075696865.1, H2677_RS09425, tpiA, WP_005403526.1, WP_075696506.1, ppsA

Subsystem: Glycolysis / Gluconeogenesis